One subsystem of KBase model GCF_000525675.1, a genome-scale metabolic model of Bdellovibrio bacteriovorus W: 12 reactions and 6 genes.
The model file names no subsystems; reactions are grouped by the subsystem or pathway that their identifiers have in BiGG, VMH, KEGG or MetaCyc, so a group may be only a fragment of its pathway.

- ATP + Shikimate <-> ADP + H+ + 3-phosphoshikimate in the cytosol. ATP:shikimate 3-phosphotransferase (EC 2.7.1.71), encoded by BDW_RS12720.
- Phosphoenolpyruvate + 3-phosphoshikimate <-> Phosphate + 5-O--1-Carboxyvinyl-3-phosphoshikimate in the cytosol. Phosphoenolpyruvate:3-phosphoshikimate 5-O-(1-carboxyvinyl)-transferase (EC 2.5.1.19), encoded by BDW_RS12725.
- 5-O--1-Carboxyvinyl-3-phosphoshikimate -> Phosphate + Chorismate in the cytosol. 5-O-(1-Carboxyvinyl)-3-phosphoshikimate phosphate-lyase (chorismate-forming) (EC 4.2.3.5), encoded by BDW_RS12715.
- Chorismate -> Prephenate in the cytosol. Chorismate pyruvatemutase (EC 5.4.99.5), no gene assigned.
- Oxaloacetate + Pretyrosine <-> L-Aspartate + Prephenate in the cytosol. L-arogenate:2-oxoglutarate aminotransferase (EC 2.6.1.57, 2.6.1.78), encoded by BDW_RS03680.
- H+ + Prephenate -> H2O + CO2 + Phenylpyruvate in the cytosol. prephenate hydro-lyase (decarboxylating; phenylpyruvate-forming) (EC 4.2.1.51, 4.2.1.91), no gene assigned.
- NADP + Prephenate -> NADPH + CO2 + p-hydroxyphenylpyruvate in the cytosol. Prephenate:NADP+ oxidoreductase(decarboxylating) (EC 1.3.1.13), no gene assigned.
- L-Glutamine + Chorismate -> Pyruvate + L-Glutamate + H+ + Anthranilate in the cytosol. Chorismate pyruvate-lyase (amino-accepting) (EC 4.1.3.27), no gene assigned.
- NADP + Shikimate <-> NADPH + H+ + 3-Dehydroshikimate in the cytosol. Shikimate:NADP+ 3-oxidoreductase (EC 1.1.1.25, 1.1.1.282), encoded by BDW_RS12720.
- H2O + Phosphoenolpyruvate + D-Erythrose4-phosphate -> Phosphate + DAHP in the cytosol. Phosphoenolpyruvate:D-erythrose-4-phosphate C-(1-carboxyvinyl)transferase (phosphate hydrolysing, 2-carboxy-2-oxoethyl-forming) (EC 2.5.1.54, 4.1.2.15), encoded by BDW_RS12700.
- DAHP -> Phosphate + 5-Dehydroquinate in the cytosol. 2-Dehydro-3-deoxy-D-arabino-heptonate 7-phosphate phosphate-lyase (cyclyzing) (EC 4.2.3.4), encoded by BDW_RS12730.
- 5-Dehydroquinate -> H2O + 3-Dehydroshikimate in the cytosol. 3-Dehydroquinate hydro-lyase (EC 4.2.1.10), encoded by BDW_RS12720.

Genes: BDW_RS12720, BDW_RS12730, BDW_RS12715, BDW_RS03680, BDW_RS12725, BDW_RS12700

Subsystem: Phenylalanine, tyrosine and tryptophan biosynthesis